Glyoxylate and dicarboxylate metabolism in Mycoplasma bovis (strain ATCC 25523 / PG45)
Subsystem of Path2Models BMID000000141271, a genome-scale metabolic model of Mycoplasma bovis (strain ATCC 25523 / PG45). It holds 7 reactions and 4 genes.
The model assigns no subsystems; reactions are grouped by the KEGG pathway of their KEGG reaction, so a group may be only a fragment of its pathway. Arrows are two-way because the pipeline did not curate directions.

1. 10-Formyltetrahydrofolate amidohydrolase (MNXR2317_i), EC 3.5.1.10
   H2O + 10-formyltetrahydrofolate(2-) ⇌ H(+) + formate + (6S)-5,6,7,8-tetrahydrofolate  (intracellular)

2. 5,10-Methylenetetrahydrofolate:glycine hydroxymethyltransferase (MNXR2619_i), EC 2.1.2.1
   (6R)-5,10-methylenetetrahydrofolate + H2O + glycine ⇌ L-serine + (6S)-5,6,7,8-tetrahydrofolate  (intracellular)
   Genes: glyA or MetaCyc_GHDH_79_MONOMER

3. L-Serine:glyoxylate aminotransferase (MNXR5465_i), EC 2.6.1.45
   L-serine + glyoxylate ⇌ glycine + 3-hydroxypyruvate  (intracellular)
   Genes: glyA

4. glycine synthase (MNXR2758_i), EC 1.4.4.2, 1.8.1.4, 2.1.2.10
   glycine + (6S)-5,6,7,8-tetrahydrofolate + NAD(+) ⇌ NADH(2-) + CO(2) + NH4(+) + (6R)-5,10-methylenetetrahydrofolate  (intracellular)
   Genes: MetaCyc_GHDH_108_MONOMER

5. (S)-malate:NAD+ oxidoreductase (MNXR3464_i), EC 1.1.1.299, 1.1.1.37, 1.1.1.38
   H(+) + NADH(2-) + oxaloacetate ⇌ NAD(+) + (S)-malate  (intracellular)
   Genes: MetaCyc_GHDH_327_MONOMER

6. citrate hydro-lyase (cis-aconitate-forming) (MNXR443_i), EC 4.2.1.3, 4.2.1.4
   H2O + cis-aconitate(3-) ⇌ citrate  (intracellular)

7. acetyl-CoA:oxaloacetate C-acetyltransferase (thioester-hydrolysing) (MNXR1298_i), EC 2.3.3.1, 2.3.3.3, 4.1.3.7
   H2O + acetyl-CoA(4-) + oxaloacetate ⇌ H(+) + CoA + citrate  (intracellular)

Genes: glyA, MetaCyc_GHDH_79_MONOMER, MetaCyc_GHDH_108_MONOMER, MetaCyc_GHDH_327_MONOMER